De Novo Triacylglycerol Biosynthesis TG(20:3(5Z,8Z,11Z)/22:1(13Z)/24:1(15Z)) (SMP0067920, PW068930)

Organism: Mus musculus
Category: Metabolic

Steps
1. NADH + Dihydroxyacetone phosphate + Hydrogen Ion => NAD + Glycerol 3-phosphate; catalyst: Glycerol-3-phosphate dehydrogenase [NAD(+)], cytoplasmic (Gpd1)
2. Meadoyl-CoA + Glycerol 3-phosphate => Coenzyme A + LPA(20:3(5Z,8Z,11Z)/0:0); catalyst: Glycerol-3-phosphate acyltransferase 1, mitochondrial (Gpam)
3. Transport: LPA(20:3(5Z,8Z,11Z)/0:0) [Mitochondrial Outer Membrane] => LPA(20:3(5Z,8Z,11Z)/0:0) [Endoplasmic Reticulum Membrane]
4. LPA(20:3(5Z,8Z,11Z)/0:0) + Erucoyl-CoA => Coenzyme A + PA(20:3(5Z,8Z,11Z)/22:1(13Z)); catalyst: 1-acyl-sn-glycerol-3-phosphate acyltransferase beta (Agpat2)
5. Water + PA(20:3(5Z,8Z,11Z)/22:1(13Z)) => Phosphate + DG(20:3(5Z,8Z,11Z)/22:1(13Z)/0:0); catalyst: Phosphatidate phosphatase LPIN1 (Lpin1)
6. Nervonoyl-CoA + DG(20:3(5Z,8Z,11Z)/22:1(13Z)/0:0) => Coenzyme A + TG(20:3(5Z,8Z,11Z)/22:1(13Z)/24:1(15Z)); catalyst: Diacylglycerol O-acyltransferase 1 (Dgat1)

Linked pathways
Glycolysis via Dihydroxyacetone phosphate

Proteins
Diacylglycerol O-acyltransferase 1 (Dgat1, Q9Z2A7); Glycerol-3-phosphate acyltransferase 1, mitochondrial (Gpam, Q61586); Phosphatidate phosphatase LPIN1 (Lpin1, Q91ZP3); 1-acyl-sn-glycerol-3-phosphate acyltransferase beta (Agpat2, Q8K3K7); Glycerol-3-phosphate dehydrogenase [NAD(+)], cytoplasmic (Gpd1, P13707)

Metabolites
Coenzyme A; DG(20:3(5Z,8Z,11Z)/22:1(13Z)/0:0); Dihydroxyacetone phosphate; Erucoyl-CoA; Glycerol 3-phosphate; Hydrogen Ion; LPA(20:3(5Z,8Z,11Z)/0:0); Meadoyl-CoA; NAD; NADH; Nervonoyl-CoA; PA(20:3(5Z,8Z,11Z)/22:1(13Z)); Phosphate; TG(20:3(5Z,8Z,11Z)/22:1(13Z)/24:1(15Z)); Water

Summary
A triglyceride (TG, triacylglycerol, TAG, or triacylglyceride) is an ester derived from glycerol and three fatty acids. Triglycerides are the main constituents of body fat in humans and other animals, as well as vegetable fat. They are also present in the blood to enable the bidirectional transference of adipose fat and blood glucose from the liver, and are a major component of human skin oils (Wikipedia). De novo biosynthesis of triglycerides is also known as the phosphatidic acid pathway, and it is mainly associated with the liver and adipose tissue. All membrane-localized enzymes are coloured dark green in the image. First, dihydroxyacetone phosphate (or glycerone phosphate) from glycolysis is used by the cytosolic enzyme glycerol-3-phosphate dehydrogenase [NAD(+)] to synthesize sn-glycerol 3-phosphate. Second, the mitochondrial outer membrane enzyme glycerol-3-phosphate acyltransferase esterifies an acyl-group to the sn-1 position of sn-glycerol 3-phosphate to form 1-acyl-sn-glycerol 3-phosphate (lysophosphatidic acid or LPA). The next three steps are localized to the endoplasmic reticulum membrane. The enzyme 1-acyl-sn-glycerol-3-phosphate acyltransferase converts LPA into phosphatidic acid (1,2-diacyl-sn-glycerol 3-phosphate) by esterifying an acyl-group to the sn-2 position of the glycerol backbone. Next, magnesium-dependent phosphatidate phosphatase catalyzes the conversion of phosphatidic acid into diacylglycerol. Last, the enzyme diacylglycerol O-acyltransferase synthesizes triacylglycerol from diacylglycerol and a fatty acyl-CoA.